A KEGG organism pathway
Organism: Kushneria marisflavi (Prokaryotes > Bacteria > other Gammaproteobacteria > Kushneria) (part 5 of 8)
Derived from the reference map by orthology, which does not show that the pathway is active here.

Reaction sequence 70 (genes listed for only part of it):
2) 4-Methyl-2-oxopentanoate + Enzyme N6-(lipoyl)lysine => [Dihydrolipoyllysine-residue (2-methylpropanoyl)transferase] S-(3-methylbutanoyl)dihydrolipoyllysine. Reaction R07601 then R07602. No gene is listed for this step.
3) [Dihydrolipoyllysine-residue (2-methylpropanoyl)transferase] S-(3-methylbutanoyl)dihydrolipoyllysine <=> 3-Methylbutanoyl-CoA + Enzyme N6-(dihydrolipoyl)lysine. Reaction R04097. No gene is listed for this step.
4) Enzyme N6-(dihydrolipoyl)lysine <=> Enzyme N6-(lipoyl)lysine. Reaction R07618 (B9H00_01940, B9H00_02110), as in step 6 of reaction sequence 4.
5) From the product of step 3: 3-Methylbutanoyl-CoA <=> 3-Methylcrotonyl-CoA. 3-Methylbutanoyl-CoA + FAD <=> 3-Methylcrotonyl-CoA + FADH2 (R04095, EC 1.3.8.7). Catalysed by acyl-CoA dehydrogenase: B9H00_02970.
6) 3-Methylcrotonyl-CoA <=> 3-Methylglutaconyl-CoA. Reaction R04138. No gene is listed for this step.
7) 3-Methylglutaconyl-CoA <=> (S)-3-Hydroxy-3-methylglutaryl-CoA. Reaction R02085. No gene is listed for this step.
8) (S)-3-Hydroxy-3-methylglutaryl-CoA <=> Acetoacetate. (S)-3-Hydroxy-3-methylglutaryl-CoA <=> Acetyl-CoA + Acetoacetate (R01360, EC 4.1.3.4). Catalysed by hydroxymethylglutaryl-CoA lyase: B9H00_08145.

Reaction sequence 71 (genes listed for only part of it):
1) D-Glucuronate <=> D-Fructuronate. Reaction R01482. No gene is listed for this step.
2) D-Fructuronate <=> D-Mannonate. D-Mannonate + NAD+ <=> D-Fructuronate + NADH + H+ (R02454, EC 1.1.1.57). Catalysed by fructuronate reductase: B9H00_12900.
3) D-Mannonate <=> 2-Dehydro-3-deoxy-D-gluconate. D-Mannonate <=> 2-Dehydro-3-deoxy-D-gluconate + H2O (R05606, EC 4.2.1.8). Catalysed by mannonate dehydratase: B9H00_12905; mannonate dehydratase: B9H00_12880.
4) 2-Dehydro-3-deoxy-D-gluconate <=> 2-Dehydro-3-deoxy-6-phospho-D-gluconate. ATP + 2-Dehydro-3-deoxy-D-gluconate <=> ADP + 2-Dehydro-3-deoxy-6-phospho-D-gluconate (R01541, EC 2.7.1.45). Catalysed by 2-dehydro-3-deoxygluconokinase: B9H00_12860.
5) 2-Dehydro-3-deoxy-6-phospho-D-gluconate <=> Pyruvate + D-Glyceraldehyde 3-phosphate. Reaction R05605 (B9H00_13055), as in step 4 of reaction sequence 34.

Reaction sequence 72 (genes listed for only part of it):
1) L-Valine <=> 3-Methyl-2-oxobutanoic acid. Reaction R01214 (B9H00_05040), as in step 5 of reaction sequence 6.
2) 3-Methyl-2-oxobutanoic acid <=> 2-Dehydropantoate. 5,10-Methylenetetrahydrofolate + 3-Methyl-2-oxobutanoic acid + H2O <=> Tetrahydrofolate + 2-Dehydropantoate (R01226, EC 2.1.2.11). Catalysed by 3-methyl-2-oxobutanoate hydroxymethyltransferase: B9H00_11280.
3) 2-Dehydropantoate <=> (R)-Pantoate. (R)-Pantoate + NADP+ <=> 2-Dehydropantoate + NADPH + H+ (R02472, EC 1.1.1.169). Catalysed by 2-dehydropantoate 2-reductase: B9H00_15930.
4) New starting compound: L-Aspartate <=> beta-Alanine. Reaction R00489. No gene is listed for this step.
5) (R)-Pantoate + beta-Alanine <=> Pantothenate. ATP + (R)-Pantoate + beta-Alanine <=> AMP + Diphosphate + Pantothenate (R02473, EC 6.3.2.1). Catalysed by pantoate--beta-alanine ligase: B9H00_11275.

Reaction sequence 73 (genes listed for only part of it):
1) D-Galacturonate <=> D-Tagaturonate. Reaction R01983. No gene is listed for this step.
2) D-Tagaturonate <=> D-Altronate. D-Altronate + NAD+ <=> D-Tagaturonate + NADH + H+ (R02555, EC 1.1.1.58). Catalysed by tagaturonate reductase: B9H00_07055.
3) D-Altronate <=> 2-Dehydro-3-deoxy-D-gluconate. D-Altronate <=> 2-Dehydro-3-deoxy-D-gluconate + H2O (R01540, EC 4.2.1.7). Catalysed by altronate hydrolase: B9H00_07060.
4) 2-Dehydro-3-deoxy-D-gluconate <=> 2-Dehydro-3-deoxy-6-phospho-D-gluconate. Reaction R01541 (B9H00_12860), as in step 4 of reaction sequence 71.
5) 2-Dehydro-3-deoxy-6-phospho-D-gluconate <=> Pyruvate + D-Glyceraldehyde 3-phosphate. Reaction R05605 (B9H00_13055), as in step 4 of reaction sequence 34.

Reaction sequence 74 (genes listed for only part of it):
1) L-Arginine <=> N2-Succinyl-L-arginine. Succinyl-CoA + L-Arginine <=> CoA + N2-Succinyl-L-arginine (R00832, EC 2.3.1.109). Catalysed by arginine N-succinyltransferase: B9H00_04555, B9H00_04560.
2) N2-Succinyl-L-arginine <=> N2-Succinyl-L-ornithine. N2-Succinyl-L-arginine + 2 H2O <=> N2-Succinyl-L-ornithine + CO2 + 2 Ammonia (R04189, EC 3.5.3.23). Catalysed by succinylarginine dihydrolase: B9H00_04545.
3) N2-Succinyl-L-ornithine <=> N-Succinyl-L-glutamate 5-semialdehyde. Reaction R04217. No gene is listed for this step.
4) N-Succinyl-L-glutamate 5-semialdehyde <=> N-Succinyl-L-glutamate. N-Succinyl-L-glutamate 5-semialdehyde + NAD+ + H2O <=> N-Succinyl-L-glutamate + NADH + H+ (R05049, EC 1.2.1.71). Catalysed by succinylglutamic semialdehyde dehydrogenase: B9H00_04550.
5) N-Succinyl-L-glutamate <=> L-Glutamate. N-Succinyl-L-glutamate + H2O <=> L-Glutamate + Succinate (R00411, EC 3.5.1.96). Catalysed by succinylglutamate desuccinylase: B9H00_04480.

Reaction sequence 75:
1) Ectoine <=> N(alpha)-Acetyl-L-2,4-diaminobutyrate. Ectoine + H2O <=> N(alpha)-Acetyl-L-2,4-diaminobutyrate (R09800, EC 3.5.4.44). Catalysed by ectoine hydrolase: B9H00_03900.
2) N(alpha)-Acetyl-L-2,4-diaminobutyrate <=> L-2,4-Diaminobutanoate. N(alpha)-Acetyl-L-2,4-diaminobutyrate + H2O <=> L-2,4-Diaminobutanoate + Acetate (R09801, EC 3.5.1.125). Catalysed by N2-acetyl-L-2,4-diaminobutanoate deacetylase: B9H00_03895.
3) L-2,4-Diaminobutanoate <=> L-Aspartate 4-semialdehyde. Reaction R06977 (B9H00_00240), as in step 3 of reaction sequence 26.
4) L-Aspartate 4-semialdehyde <=> L-Aspartate. L-Aspartate 4-semialdehyde + NAD+ + H2O <=> L-Aspartate + NADH + H+ (R09805, EC 1.2.1.-). Catalysed by aspartate-semialdehyde dehydrogenase: B9H00_12785.

Reaction sequence 76 (genes listed for only part of it):
1) L-Glutamate <=> 4-Aminobutanoate. Reaction R00261. No gene is listed for this step.
2) 4-Aminobutanoate <=> Succinate semialdehyde. 4-Aminobutanoate + 2-Oxoglutarate <=> Succinate semialdehyde + L-Glutamate (R01648, EC 2.6.1.19). Catalysed by 4-aminobutyrate aminotransferase / (S)-3-amino-2-methylpropionate transaminase / 5-aminovalerate transaminase: B9H00_09785.
3) Succinate semialdehyde <=> Succinate. Succinate semialdehyde + NAD+ + H2O <=> Succinate + NADH + H+ (R00713, EC 1.2.1.16). Catalysed by succinate-semialdehyde dehydrogenase / glutarate-semialdehyde dehydrogenase: gabD (B9H00_01360), B9H00_04125, gabD (B9H00_08305), gabD (B9H00_09780). Alternatively: Succinate semialdehyde + NADP+ + H2O <=> Succinate + NADPH + H+ (R00714, EC 1.2.1.16, 1.2.1.79). Catalysed by succinate-semialdehyde dehydrogenase / glutarate-semialdehyde dehydrogenase: gabD, B9H00_04125.

Reaction sequence 77:
1) Dimethylallyl diphosphate + Isopentenyl diphosphate <=> Geranyl diphosphate. Dimethylallyl diphosphate + Isopentenyl diphosphate <=> Diphosphate + Geranyl diphosphate (R01658, EC 2.5.1.1). Catalysed by geranylgeranyl diphosphate synthase, type II: B9H00_07830.
2) Geranyl diphosphate + Isopentenyl diphosphate <=> trans,trans-Farnesyl diphosphate. Geranyl diphosphate + Isopentenyl diphosphate <=> Diphosphate + trans,trans-Farnesyl diphosphate (R02003, EC 2.5.1.10). Catalysed by geranylgeranyl diphosphate synthase, type II: B9H00_07830.
3) trans,trans-Farnesyl diphosphate + Isopentenyl diphosphate <=> Geranylgeranyl diphosphate. trans,trans-Farnesyl diphosphate + Isopentenyl diphosphate <=> Diphosphate + Geranylgeranyl diphosphate (R02061, EC 2.5.1.29). Catalysed by geranylgeranyl diphosphate synthase, type II: B9H00_07830.

Reaction sequence 78 (genes listed for only part of it):
1) L-Methionine <=> S-Adenosyl-L-methionine. Orthophosphate + Diphosphate + S-Adenosyl-L-methionine <=> ATP + L-Methionine + H2O (R00177, EC 2.5.1.6). Catalysed by S-adenosylmethionine synthetase: B9H00_10810.
2) S-Adenosyl-L-methionine <=> S-Adenosyl-L-homocysteine. S-Adenosyl-L-methionine + DNA cytosine <=> S-Adenosyl-L-homocysteine + 5-Methylcytosine in DNA (R04858, EC 2.1.1.37). Catalysed by DNA (cytosine-5)-methyltransferase 1: B9H00_09140.
3) S-Adenosyl-L-homocysteine <=> L-Homocysteine. S-Adenosyl-L-homocysteine + H2O <=> Adenosine + L-Homocysteine (R00192, EC 3.13.2.1). Catalysed by adenosylhomocysteinase: B9H00_10820.
4) L-Serine + L-Homocysteine <=> L-Cystathionine. Reaction R01290. No gene is listed for this step.

Reaction sequence 79 (genes listed for only part of it):
1) Tetrahydrofolate <=> 5,10-Methylenetetrahydrofolate. Reaction R00945 (glyA), as in step 4 of reaction sequence 16.
2) 5,10-Methylenetetrahydrofolate <=> 5,10-Methenyltetrahydrofolate. 5,10-Methylenetetrahydrofolate + NADP+ <=> 5,10-Methenyltetrahydrofolate + NADPH (R01220, EC 1.5.1.5). Catalysed by methylenetetrahydrofolate dehydrogenase (NADP+) / methenyltetrahydrofolate cyclohydrolase: B9H00_00705.
3) 5,10-Methenyltetrahydrofolate <=> 10-Formyltetrahydrofolate. 5,10-Methenyltetrahydrofolate + H2O <=> 10-Formyltetrahydrofolate + H+ (R01655, EC 3.5.4.9). Catalysed by methylenetetrahydrofolate dehydrogenase (NADP+) / methenyltetrahydrofolate cyclohydrolase: B9H00_00705.
4) 10-Formyltetrahydrofolate <=> Tetrahydrofolate. Reaction R00943. No gene is listed for this step.

Reaction sequence 80:
1) Phosphoenolpyruvate <=> Oxaloacetate. Reaction R00345 (B9H00_00785), as in step 3 of reaction sequence 60.
2) Oxaloacetate <=> L-Aspartate. L-Aspartate + 2-Oxoglutarate <=> Oxaloacetate + L-Glutamate (R00355, EC 2.6.1.1). Catalysed by aspartate aminotransferase: B9H00_08395; aspartate aminotransferase: B9H00_01585.
3) L-Aspartate <=> Oxaloacetate. Reaction R00355 (B9H00_08395, B9H00_01585), as in step 2 of reaction sequence 80.
4) Oxaloacetate <=> Phosphoenolpyruvate. ATP + Oxaloacetate <=> ADP + Phosphoenolpyruvate + CO2 (R00341, EC 4.1.1.49). Catalysed by phosphoenolpyruvate carboxykinase (ATP): B9H00_13685.

Reaction sequence 81 (genes listed for only part of it):
1) Sulfate <=> Adenylyl sulfate. ATP + Sulfate <=> Diphosphate + Adenylyl sulfate (R00529, EC 2.7.7.4). Catalysed by sulfate adenylyltransferase subunit 1: B9H00_13980; sulfate adenylyltransferase subunit 2: B9H00_13975.
2) Adenylyl sulfate <=> 3'-Phosphoadenylyl sulfate. Reaction R00509. No gene is listed for this step.
3) 3'-Phosphoadenylyl sulfate <=> Sulfite. Thioredoxin + 3'-Phosphoadenylyl sulfate <=> Thioredoxin disulfide + Sulfite + Adenosine 3',5'-bisphosphate (R02021, EC 1.8.4.8). Catalysed by phosphoadenosine phosphosulfate reductase: B9H00_14690.
4) Sulfite <=> Hydrogen sulfide. Hydrogen sulfide + 3 NADP+ + 3 H2O <=> Sulfite + 3 NADPH + 3 H+ (R00858, EC 1.8.1.2). Catalysed by sulfite reductase (NADPH) flavoprotein alpha-component: B9H00_01805; sulfite reductase (NADPH) hemoprotein beta-component: B9H00_01810.

Reaction sequence 82 (genes listed for only part of it):
1) Pyruvate <=> (R)-2-Methylmalate. Reaction R07399. No gene is listed for this step.
2) (R)-2-Methylmalate <=> 2-Methylmaleate. (R)-2-Methylmalate <=> 2-Methylmaleate + H2O (R03896, EC 4.2.1.35). Catalysed by 3-isopropylmalate/(R)-2-methylmalate dehydratase large subunit: B9H00_01680; 3-isopropylmalate/(R)-2-methylmalate dehydratase small subunit: B9H00_01675.
3) 2-Methylmaleate <=> D-erythro-3-Methylmalate. 2-Methylmaleate + H2O <=> D-erythro-3-Methylmalate (R03898, EC 4.2.1.35). Catalysed by 3-isopropylmalate/(R)-2-methylmalate dehydratase large subunit: B9H00_01680; 3-isopropylmalate/(R)-2-methylmalate dehydratase small subunit: B9H00_01675.
4) D-erythro-3-Methylmalate <=> 2-Oxobutanoate. 2-Oxobutanoate + CO2 + NADH + H+ <=> D-erythro-3-Methylmalate + NAD+ (R00994, EC 1.1.1.85). Catalysed by 3-isopropylmalate dehydrogenase: B9H00_01665.

Reaction sequence 83:
1) Nitrate <=> Nitrite. Nitrite + Acceptor + H2O <=> Nitrate + Reduced acceptor (R00798, EC 1.7.99.-). Catalysed by assimilatory nitrate reductase catalytic subunit: B9H00_07165.
2) Nitrite <=> Ammonia. Ammonia + 3 NAD+ + 2 H2O <=> Nitrite + 3 NADH + 3 H+ (R00787, EC 1.7.1.15, 1.7.1.4). Catalysed by nitrite reductase (NADH) large subunit: B9H00_07175; nitrite reductase (NADH) small subunit: B9H00_07180; nitrite reductase [NAD(P)H] large subunit: B9H00_07170. Alternatively: Ammonia + 3 NADP+ + 2 H2O <=> Nitrite + 3 NADPH + 3 H+ (R00789, EC 1.7.1.4). Catalysed by nitrite reductase [NAD(P)H] large subunit: B9H00_07170.

Reaction sequence 84 (genes listed for only part of it):
1) D-Glucose 1-phosphate <=> dTDP-glucose. dTTP + D-Glucose 1-phosphate <=> Diphosphate + dTDP-glucose (R02328, EC 2.7.7.24). Catalysed by glucose-1-phosphate thymidylyltransferase: B9H00_03010.
2) dTDP-glucose <=> dTDP-4-oxo-6-deoxy-D-glucose. dTDP-glucose <=> dTDP-4-oxo-6-deoxy-D-glucose + H2O (R06513, EC 4.2.1.46). Catalysed by dTDP-glucose 4,6-dehydratase: B9H00_03015.
3) dTDP-4-oxo-6-deoxy-D-glucose <=> dTDP-4-dehydro-beta-L-rhamnose. Reaction R06514. No gene is listed for this step.
4) dTDP-4-dehydro-beta-L-rhamnose <=> dTDP-L-rhamnose. dTDP-L-rhamnose + NADP+ <=> dTDP-4-dehydro-beta-L-rhamnose + NADPH + H+ (R02777, EC 1.1.1.133). Catalysed by dTDP-4-dehydrorhamnose reductase: B9H00_11670.

Reaction sequence 85 (genes listed for only part of it):
1) Chorismate <=> Prephenate (R01715, EC 5.4.99.5). Catalysed by chorismate mutase / prephenate dehydratase: B9H00_15585.
2) Prephenate <=> L-Arogenate. Reaction R01731. No gene is listed for this step.
3) L-Arogenate <=> L-Tyrosine. L-Arogenate + NAD+ <=> L-Tyrosine + CO2 + NADH + H+ (R00732, EC 1.3.1.43). Catalysed by cyclohexadieny/prephenate dehydrogenase / 3-phosphoshikimate 1-carboxyvinyltransferase: B9H00_15590.

Reaction sequence 86 (genes listed for only part of it):
1) L-Arginine <=> Agmatine. L-Arginine <=> Agmatine + CO2 (R00566, EC 4.1.1.19). Catalysed by arginine decarboxylase: B9H00_06240.
2) Agmatine <=> Putrescine. Agmatine + H2O <=> Putrescine + Urea (R01157, EC 3.5.3.11). Catalysed by agmatinase: B9H00_04035.
3) New starting compound: S-Adenosyl-L-methionine <=> S-Adenosylmethioninamine. Reaction R00178. No gene is listed for this step.
4) S-Adenosylmethioninamine + Putrescine <=> Spermidine. Reaction R01920. No gene is listed for this step.

Reaction sequence 87 (genes listed for only part of it):
1) D-Galactose <=> alpha-D-Galactose (R10619, EC 5.1.3.3). Catalysed by aldose 1-epimerase: B9H00_03945, B9H00_09980.
2) alpha-D-Galactose <=> alpha-D-Galactose 1-phosphate. Reaction R01092. No gene is listed for this step.
3) alpha-D-Galactose 1-phosphate + UDP-glucose <=> UDP-alpha-D-galactose + D-Glucose 1-phosphate. Reaction R00955. No gene is listed for this step.
4) UDP-alpha-D-galactose <=> UDP-glucose. UDP-glucose <=> UDP-alpha-D-galactose (R00291, EC 5.1.3.2). Catalysed by UDP-glucose 4-epimerase: B9H00_16540.

Reaction sequence 88 (genes listed for only part of it):
1) Sedoheptulose 7-phosphate <=> D-glycero-alpha-D-manno-Heptose 7-phosphate (R09769, EC 5.3.1.28). Catalysed by D-sedoheptulose 7-phosphate isomerase: B9H00_15410, B9H00_15835.
2) D-glycero-alpha-D-manno-Heptose 7-phosphate <=> D-glycero-alpha-D-manno-Heptose 1,7-bisphosphate. Reaction R09770. No gene is listed for this step.
3) D-glycero-alpha-D-manno-Heptose 1,7-bisphosphate <=> D-glycero-alpha-D-manno-Heptose 1-phosphate. D-glycero-alpha-D-manno-Heptose 1,7-bisphosphate + H2O <=> D-glycero-alpha-D-manno-Heptose 1-phosphate + Orthophosphate (R09771, EC 3.1.3.83). Catalysed by D-glycero-D-manno-heptose 1,7-bisphosphate phosphatase: B9H00_08160.
4) D-glycero-alpha-D-manno-Heptose 1-phosphate <=> GDP-D-glycero-alpha-D-manno-heptose. Reaction R09772. No gene is listed for this step.

Reaction sequence 89 (genes listed for only part of it):
1) Lycopene <=> delta-Carotene. Reaction R06963. No gene is listed for this step.
2) delta-Carotene <=> alpha-Carotene (R06962, EC 5.5.1.19). Catalysed by lycopene beta-cyclase: B9H00_15180.
3) alpha-Carotene <=> Zeinoxanthin. alpha-Carotene + 2 Reduced ferredoxin + H+ + Oxygen <=> Zeinoxanthin + 2 Oxidized ferredoxin + H2O (R07530, EC 1.14.15.24). Catalysed by beta-carotene 3-hydroxylase: B9H00_05255.
4) Zeinoxanthin <=> Lutein. Reaction R07531. No gene is listed for this step.

Further reactions:
Palmitoyl-CoA <=> trans-Hexadec-2-enoyl-CoA. Palmitoyl-CoA + FAD <=> trans-Hexadec-2-enoyl-CoA + FADH2 (R01279, EC 1.3.8.7). Catalysed by acyl-CoA dehydrogenase: B9H00_02970.
Tetradecanoyl-CoA <=> trans-Tetradec-2-enoyl-CoA. Tetradecanoyl-CoA + FAD <=> trans-Tetradec-2-enoyl-CoA + FADH2 (R03990, EC 1.3.8.7). Catalysed by acyl-CoA dehydrogenase: B9H00_02970.
Lauroyl-CoA <=> 2-trans-Dodecenoyl-CoA. Lauroyl-CoA + FAD <=> 2-trans-Dodecenoyl-CoA + FADH2 (R03857, EC 1.3.8.7). Catalysed by acyl-CoA dehydrogenase: B9H00_02970.
Decanoyl-CoA <=> trans-Dec-2-enoyl-CoA. Decanoyl-CoA + FAD <=> trans-Dec-2-enoyl-CoA + FADH2 (R04754, EC 1.3.8.7). Catalysed by acyl-CoA dehydrogenase: B9H00_02970.
Octanoyl-CoA <=> trans-Oct-2-enoyl-CoA. Octanoyl-CoA + FAD <=> trans-Oct-2-enoyl-CoA + FADH2 (R03777, EC 1.3.8.7). Catalysed by acyl-CoA dehydrogenase: B9H00_02970.
Hexanoyl-CoA <=> trans-Hex-2-enoyl-CoA. Hexanoyl-CoA + FAD <=> trans-Hex-2-enoyl-CoA + FADH2 (R04751, EC 1.3.8.7). Catalysed by acyl-CoA dehydrogenase: B9H00_02970.
3-Oxohexanoyl-CoA <=> Butanoyl-CoA + Acetyl-CoA. Acetyl-CoA + Butanoyl-CoA <=> CoA + 3-Oxohexanoyl-CoA (R01177, EC 2.3.1.9). Catalysed by acetyl-CoA C-acetyltransferase: B9H00_10665.
Butanoyl-CoA <=> Crotonoyl-CoA. Butanoyl-CoA + FAD <=> FADH2 + Crotonoyl-CoA (R01175, EC 1.3.8.7). Catalysed by acyl-CoA dehydrogenase: B9H00_02970.
Acetoacetyl-CoA <=> Acetyl-CoA. 2 Acetyl-CoA <=> CoA + Acetoacetyl-CoA (R00238, EC 2.3.1.9). Catalysed by acetyl-CoA C-acetyltransferase: B9H00_10665.
Propenoyl-CoA <=> Propanoyl-CoA. Propanoyl-CoA + NADP+ <=> Propenoyl-CoA + NADPH + H+ (R00919, EC 1.3.1.-). Catalysed by acrylyl-CoA reductase (NADPH): B9H00_09085.
Propanoyl-CoA <=> (S)-Methylmalonyl-CoA. ATP + Propanoyl-CoA + HCO3- <=> ADP + Orthophosphate + (S)-Methylmalonyl-CoA (R01859, EC 6.4.1.3). Catalysed by acetyl-CoA/propionyl-CoA/long-chain acyl-CoA carboxylase, biotin carboxylase, biotin carboxyl carrier protein: B9H00_08280.
(3S)-Citramalyl-CoA <=> Acetyl-CoA + Pyruvate (R00237, EC 4.1.3.25). Catalysed by (S)-citramalyl-CoA lyase: B9H00_06160.
2-Oxoglutarate <=> L-Glutamate. L-Glutamate + NADP+ + H2O <=> 2-Oxoglutarate + Ammonia + NADPH + H+ (R00248, EC 1.4.1.13). Catalysed by glutamate synthase (NADPH) large chain: B9H00_12720; glutamate synthase (NADPH) small chain: B9H00_12725.
5'-Methylthioadenosine <=> S-Methyl-5-thio-D-ribose 1-phosphate. 5'-Methylthioadenosine + Orthophosphate <=> Adenine + S-Methyl-5-thio-D-ribose 1-phosphate (R01402, EC 2.4.2.28). Catalysed by purine-nucleoside/S-methyl-5'-thioadenosine phosphorylase / adenosine deaminase: B9H00_05195.
trans-Anhydromevalonate 5-phosphate <=> Isopentenyl phosphate. trans-Anhydromevalonate 5-phosphate <=> Isopentenyl phosphate + CO2 (R12895, EC 4.1.1.126). Catalysed by flavin prenyltransferase: B9H00_09880.
(5S,6S)-6-Amino-5-hydroxycyclohexa-1,3-diene-1-carboxylate <=> (1R,6S)-6-Amino-5-oxocyclohex-2-ene-1-carboxylate (R09707, EC 5.3.3.17). Catalysed by trans-2,3-dihydro-3-hydroxyanthranilate isomerase: B9H00_09660.
5-Aminopentanoate <=> 5-Oxopentanoate. 5-Aminopentanoate + 2-Oxoglutarate <=> 5-Oxopentanoate + L-Glutamate (R02274, EC 2.6.1.48). Catalysed by 4-aminobutyrate aminotransferase / (S)-3-amino-2-methylpropionate transaminase / 5-aminovalerate transaminase: B9H00_09785.
5-Oxopentanoate <=> Glutarate. 5-Oxopentanoate + NAD+ + H2O <=> Glutarate + NADH + H+ (R02401, EC 1.2.1.20). Catalysed by succinate-semialdehyde dehydrogenase / glutarate-semialdehyde dehydrogenase: gabD, B9H00_04125.
Chorismate <=> Isochorismate (R01717, EC 5.4.4.2). Catalysed by isochorismate synthase: B9H00_05620.
2-Oxoadipate <=> (R)-2-Hydroxyglutarate. 2-Oxoadipate + Oxygen <=> (R)-2-Hydroxyglutarate + CO2 (R13011, EC 1.13.11.93). Catalysed by 2-oxoadipate dioxygenase/decarboxylase: B9H00_06980.
(R)-2-Hydroxyglutarate <=> 2-Oxoglutarate (R13036, EC 1.1.-.-). Catalysed by (R)-2-hydroxyglutarate dehydrogenase: B9H00_01515.
D-Glycerate <=> 2-Phospho-D-glycerate. D-Glycerate + ATP <=> 2-Phospho-D-glycerate + ADP (R08572, EC 2.7.1.165). Catalysed by glycerate 2-kinase: B9H00_05675.
Demethylmenaquinol <=> Menaquinol. Demethylmenaquinol + S-Adenosyl-L-methionine <=> Menaquinol + S-Adenosyl-L-homocysteine (R09736, EC 2.1.1.163). Catalysed by demethylmenaquinone methyltransferase / 2-methoxy-6-polyprenyl-1,4-benzoquinol methylase: B9H00_12625.
Xylitol <=> D-Xylulose. Xylitol + NAD+ <=> D-Xylulose + NADH + H+ (R01896, EC 1.1.1.9). Catalysed by D-xylulose reductase: B9H00_04540.
D-Xylulose <=> D-Xylulose 5-phosphate. ATP + D-Xylulose <=> ADP + D-Xylulose 5-phosphate (R01639, EC 2.7.1.17). Catalysed by xylulokinase: B9H00_11810.
trans-Cinnamate <=> cis-3-(3-Carboxyethenyl)-3,5-cyclohexadiene-1,2-diol. trans-Cinnamate + Oxygen + NADH + H+ <=> cis-3-(3-Carboxyethenyl)-3,5-cyclohexadiene-1,2-diol + NAD+ (R06783, EC 1.14.12.19). Catalysed by 3-phenylpropionate/trans-cinnamate dioxygenase ferredoxin reductase component: B9H00_12740.
(3S)-3-Hydroxyadipyl-CoA <=> 3-Oxoadipyl-CoA. (3S)-3-Hydroxyadipyl-CoA + NAD+ <=> 3-Oxoadipyl-CoA + NADH + H+ (R06941, EC 1.1.1.157). Catalysed by 3-hydroxybutyryl-CoA dehydrogenase: B9H00_08375.
Nicotinate D-ribonucleotide <=> Deamino-NAD+. ATP + Nicotinate D-ribonucleotide <=> Diphosphate + Deamino-NAD+ (R03005, EC 2.7.7.18). Catalysed by nicotinate-nucleotide adenylyltransferase: B9H00_01285.
Deamino-NAD+ <=> NAD+. ATP + Deamino-NAD+ + Ammonia <=> AMP + Diphosphate + NAD+ (R00189, EC 6.3.1.5). Catalysed by NAD+ synthase: B9H00_05470.
(Z)-But-2-ene-1,2,3-tricarboxylate <=> (2S,3R)-3-Hydroxybutane-1,2,3-tricarboxylate. (2S,3R)-3-Hydroxybutane-1,2,3-tricarboxylate <=> (Z)-But-2-ene-1,2,3-tricarboxylate + H2O (R04425, EC 4.2.1.99). Catalysed by aconitate hydratase A / 2-methylisocitrate dehydratase: B9H00_12390.
D-Mannose 6-phosphate <=> D-Mannose 1-phosphate (R01818, EC 5.4.2.8). Catalysed by phosphomannomutase / phosphoglucomutase: B9H00_12310.
L-Galactose <=> L-Galactono-1,4-lactone. L-Galactose + NAD+ <=> L-Galactono-1,4-lactone + NADH + H+ (R07675, EC 1.1.1.122). Catalysed by D-threo-aldose 1-dehydrogenase: B9H00_02240.
Pyruvate <=> L-Alanine. L-Alanine + 2-Oxoglutarate <=> Pyruvate + L-Glutamate (R00258, EC 2.6.1.2). Catalysed by alanine-synthesizing transaminase: B9H00_14450.
N-Acetyl-L-citrulline <=> L-Citrulline. N-Acetyl-L-citrulline + H2O <=> Acetate + L-Citrulline (R09107, EC 3.5.1.16). Catalysed by acetylornithine deacetylase: B9H00_02435.
Anthraniloyl-CoA <=> 2-Methylquinolin-4-ol. Anthraniloyl-CoA + 2 Malonyl-CoA <=> 2-Methylquinolin-4-ol + 3 CO2 + 3 CoA (R12049, EC 2.3.1.-). Catalysed by acyl carrier protein: B9H00_00980, B9H00_13010.
Indoleglycerol phosphate <=> Indole. Indoleglycerol phosphate <=> Indole + D-Glyceraldehyde 3-phosphate (R02340, EC 4.2.1.20). Catalysed by tryptophan synthase alpha chain: B9H00_09365; tryptophan synthase beta chain: B9H00_09360.
Acetate <=> Acetyl-CoA. ATP + Acetate + CoA <=> AMP + Diphosphate + Acetyl-CoA (R00235, EC 6.2.1.1). Catalysed by acetyl-CoA synthetase: B9H00_03235.
L-Gulonate <=> L-Gulono-1,4-lactone. L-Gulono-1,4-lactone + H2O <=> L-Gulonate (R02933, EC 3.1.1.17). Catalysed by gluconolactonase: B9H00_01460, B9H00_05785, B9H00_12330.
5,10-Methylenetetrahydrofolate <=> 5-Methyltetrahydrofolate. 5-Methyltetrahydrofolate + NAD+ <=> 5,10-Methylenetetrahydrofolate + NADH + H+ (R07168, EC 1.5.1.54). Catalysed by methylenetetrahydrofolate reductase (NADH): B9H00_10880.
Thiamin monophosphate <=> Thiamine. Thiamin monophosphate + H2O <=> Thiamine + Orthophosphate (R02135, EC 3.1.3.1, 3.1.3.100). Catalysed by alkaline phosphatase: B9H00_13550; ribosome biogenesis GTPase / thiamine phosphate phosphatase: B9H00_14145.
2-trans,6-trans-Farnesal <=> Farnesoic acid. 2-trans,6-trans-Farnesal + NAD+ + H2O <=> Farnesoic acid + NADH + H+ (R08146, EC 1.2.1.3). Catalysed by aldehyde dehydrogenase (NAD+): B9H00_08345, B9H00_10275.
L-Threonine <=> 2-Oxobutanoate. L-Threonine <=> 2-Oxobutanoate + Ammonia (R00996, EC 4.3.1.19). Catalysed by threonine dehydratase: B9H00_08035, B9H00_12790.
Ammonia <=> L-Glutamine. ATP + L-Glutamate + Ammonia <=> ADP + Orthophosphate + L-Glutamine (R00253, EC 6.3.1.2). Catalysed by glutamine synthetase: B9H00_10410, B9H00_15150, B9H00_15175.
Very-long-chain acyl-CoA <=> Very-long-chain alpha-carboxyacyl-CoA. ATP + Very-long-chain acyl-CoA + HCO3- <=> ADP + Orthophosphate + Very-long-chain alpha-carboxyacyl-CoA (R13256, EC 6.4.1.-). Catalysed by acetyl-CoA/propionyl-CoA/long-chain acyl-CoA carboxylase, biotin carboxylase, biotin carboxyl carrier protein: B9H00_08280.
L-Arginine <=> L-Ornithine + Urea. L-Arginine + H2O <=> L-Ornithine + Urea (R00551, EC 3.5.3.1). Catalysed by arginase: B9H00_06905, B9H00_09745.
L-Tyrosine <=> 3-(4-Hydroxyphenyl)pyruvate. L-Tyrosine + 2-Oxoglutarate <=> 3-(4-Hydroxyphenyl)pyruvate + L-Glutamate (R00734, EC 2.6.1.1, 2.6.1.9). Catalysed by aspartate aminotransferase: B9H00_08395; aspartate aminotransferase: B9H00_01585; histidinol-phosphate aminotransferase: B9H00_07665, B9H00_10945.
5-Carboxymethyl-2-hydroxymuconate <=> 5-Carboxy-2-oxohept-3-enedioate (R04379, EC 5.3.3.10). Catalysed by 5-carboxymethyl-2-hydroxymuconate isomerase: B9H00_14045.
4'-Dephosphorylated 1-PEtN-KDO-lipid A <=> H. pylori KDO-lipid A. 4'-Dephosphorylated 1-PEtN-KDO-lipid A + H2O <=> H. pylori KDO-lipid A + (R)-3-(Tetradecanoyloxy)hexadecanoic acid (R12204, EC 3.1.1.-). Catalysed by lipid A 3-O-deacylase: B9H00_14285.
3-Aminopropanal <=> beta-Alanine. 3-Aminopropanal + NAD+ + H2O <=> beta-Alanine + NADH + H+ (R00904, EC 1.2.1.3). Catalysed by aldehyde dehydrogenase (NAD+): B9H00_08345, B9H00_10275.
8-Amino-7-(carboxyamino)nonanoate <=> Dethiobiotin. 8-Amino-7-(carboxyamino)nonanoate + ATP <=> Dethiobiotin + ADP + Orthophosphate (R12934, EC 6.3.3.3). Catalysed by dethiobiotin synthetase: B9H00_10205.
CDP-4-dehydro-6-deoxy-D-glucose <=> CDP-4-dehydro-3,6-dideoxy-D-glucose. CDP-4-dehydro-3,6-dideoxy-D-glucose + NAD+ + H2O <=> CDP-4-dehydro-6-deoxy-D-glucose + NADH + H+ (R03391, EC 1.17.1.1). Catalysed by CDP-4-dehydro-6-deoxyglucose reductase, E3: B9H00_12555.
CDP-4-dehydro-6-deoxy-D-glucose <=> CDP-4-dehydro-3,6-dideoxy-D-glucose. CDP-4-dehydro-3,6-dideoxy-D-glucose + NADP+ + H2O <=> CDP-4-dehydro-6-deoxy-D-glucose + NADPH + H+ (R03392, EC 1.17.1.1). Catalysed by CDP-4-dehydro-6-deoxyglucose reductase, E3: B9H00_12555.
L-Histidine <=> Hercynine. L-Histidine + 3 S-Adenosyl-L-methionine + H+ <=> Hercynine + 3 S-Adenosyl-L-homocysteine (R01169, EC 2.1.1.44). Catalysed by L-histidine Nalpha-methyltransferase: B9H00_07020.
1D-myo-Inositol 3-phosphate <=> myo-Inositol. 1D-myo-Inositol 3-phosphate + H2O <=> myo-Inositol + Orthophosphate (R01187, EC 3.1.3.25). Catalysed by myo-inositol-1(or 4)-monophosphatase: B9H00_00010, B9H00_04815.
N4-Acetylaminobutanal <=> 4-Acetamidobutanoate. N4-Acetylaminobutanal + NAD+ + H2O <=> 4-Acetamidobutanoate + NADH + H+ (R05050, EC 1.2.1.3). Catalysed by aldehyde dehydrogenase (NAD+): B9H00_08345, B9H00_10275.
gamma-L-Glutamylputrescine <=> gamma-Glutamyl-gamma-aminobutyraldehyde. gamma-L-Glutamylputrescine + H2O + Oxygen <=> gamma-Glutamyl-gamma-aminobutyraldehyde + Ammonia + Hydrogen peroxide (R07415, EC 1.4.3.-). Catalysed by gamma-glutamylputrescine oxidase: B9H00_15125, B9H00_15160.
(S)-Malate <=> Pyruvate + CO2. (S)-Malate + NADP+ <=> Pyruvate + CO2 + NADPH + H+ (R00216, EC 1.1.1.40). Catalysed by malate dehydrogenase (oxaloacetate-decarboxylating)(NADP+): B9H00_12660.
2-Oxo-2,3-dihydrofuran-5-acetate <=> 3-Oxoadipate. 2-Oxo-2,3-dihydrofuran-5-acetate + H2O <=> 3-Oxoadipate (R02991, EC 3.1.1.24). Catalysed by 3-oxoadipate enol-lactonase / 4-carboxymuconolactone decarboxylase: B9H00_10030.
sn-Glycerol 3-phosphate <=> 1-Acyl-sn-glycerol 3-phosphate. sn-Glycerol 3-phosphate + Acyl-CoA <=> 1-Acyl-sn-glycerol 3-phosphate + CoA (R00851, EC 2.3.1.15). Catalysed by glycerol-3-phosphate O-acyltransferase: B9H00_03255.
1-Acyl-sn-glycerol 3-phosphate <=> Phosphatidate. Phosphatidate + CoA <=> 1-Acyl-sn-glycerol 3-phosphate + Acyl-CoA (R02241, EC 2.3.1.51). Catalysed by 1-acyl-sn-glycerol-3-phosphate acyltransferase: B9H00_11675.
2,5-Dioxopentanoate <=> 2-Oxoglutarate. 2,5-Dioxopentanoate + NADP+ + H2O <=> 2-Oxoglutarate + NADPH + H+ (R00264, EC 1.2.1.26, 1.2.1.3). Catalysed by aldehyde dehydrogenase (NAD+): B9H00_08345, B9H00_10275; 2,5-dioxopentanoate dehydrogenase: B9H00_15755.
(S)-1-Pyrroline-5-carboxylate <=> L-Proline. L-Proline + NAD+ <=> (S)-1-Pyrroline-5-carboxylate + NADH + H+ (R01248, EC 1.5.1.2). Catalysed by pyrroline-5-carboxylate reductase: B9H00_11330.
3-(Methylthio)propanoate <=> 3-(Methylthio)propanoyl-CoA. ATP + 3-(Methylthio)propanoate + CoA <=> AMP + Diphosphate + 3-(Methylthio)propanoyl-CoA (R10820, EC 6.2.1.44). Catalysed by 3-(methylthio)propionyl---CoA ligase: B9H00_02980.
Canthaxanthin <=> Phoenicoxanthin. Canthaxanthin + 2 Reduced ferredoxin + H+ + Oxygen <=> Phoenicoxanthin + 2 Oxidized ferredoxin + H2O (R07568, EC 1.14.15.24). Catalysed by beta-carotene 3-hydroxylase: B9H00_05255.
Phoenicoxanthin <=> Astaxanthin. Phoenicoxanthin + 2 Reduced ferredoxin + H+ + Oxygen <=> Astaxanthin + 2 Oxidized ferredoxin + H2O (R07572, EC 1.14.15.24). Catalysed by beta-carotene 3-hydroxylase: B9H00_05255.
Prephenate <=> Phenylpyruvate. Prephenate <=> Phenylpyruvate + H2O + CO2 (R01373, EC 4.2.1.51, 4.2.1.91). Catalysed by cyclohexadienyl dehydratase: B9H00_07035; chorismate mutase / prephenate dehydratase: B9H00_15585.

The pathway described above: Metabolic pathways - Kushneria marisflavi
KEGG pathway kma01100
